1263013.0 (lanl/friendlyNets): Reactions with no subsystem (part 2 of 2)
Organism: Firmicutes bacterium CAG:240
233 reactions and 139 genes.

114. Lysophospholipase L1 (2-acylglycerophosphoethanolamine, n-C14:0) (periplasm) (rxn08804_c0), EC 3.1.1.5
   1-Acyl-sn-glycero-3-phosphoethanolamine tetradecanoyl + H2O <-> H+ + Glycerophosphoethanolamine + Myristic acid  (cytosol)
   Genes: CDB44462.1

115. Lysophospholipase L1 (2-acylglycerophosphoethanolamine, n-C16:0) (periplasm) (rxn08806_c0), EC 3.1.1.5
   1-Acyl-sn-glycero-3-phosphoethanolamine hexadecanoyl + H2O <-> H+ + Palmitate + Glycerophosphoethanolamine  (cytosol)
   Genes: CDB44462.1

116. Lysophospholipase L1 (2-acylglycerophosphoglycerol, n-C16:0) (periplasm) (rxn08813_c0), EC 3.1.1.5
   1-Acyl-sn-glycero-3-phosphoglycerol hexadecanoyl + H2O <-> H+ + Palmitate + Glycerophosphoglycerol  (cytosol)
   Genes: CDB44462.1

117. Lysophospholipase L2 (2-acylglycerophosphoglycerol, n-C16:0) (rxn08848_c0), EC 3.1.1.5
   2-Acyl-sn-glycero-3-phosphoglycerol hexadecanoyl + H2O <-> H+ + Palmitate + Glycerophosphoglycerol  (cytosol)
   Genes: CDB44462.1

118. Lysophospholipase L1 (2-acylglycerophosphoglycerol, n-C18:0) (periplasm) (rxn08815_c0), EC 3.1.1.5
   1-Acyl-sn-glycero-3-phosphoglycerol octadecanoyl + H2O <-> H+ + ocdca + Glycerophosphoglycerol  (cytosol)
   Genes: CDB44462.1

119. Lysophospholipase L2 (2-acylglycerophosphoglycerol, n-C18:0) (rxn08850_c0), EC 3.1.1.5
   2-Acyl-sn-glycero-3-phosphoglycerol octadecanoyl + H2O <-> H+ + ocdca + Glycerophosphoglycerol  (cytosol)
   Genes: CDB44462.1

120. Lysophospholipase L1 (2-acylglycerophosphoglycerol, n-C14:1) (periplasm) (rxn08812_c0), EC 3.1.1.5
   1-Acyl-sn-glycero-3-phosphoglycerol tetradec-7-enoyl + H2O <-> H+ + Glycerophosphoglycerol + tetradecenoate  (cytosol)
   Genes: CDB44462.1

121. Lysophospholipase L2 (2-acylglycerophosphoglycerol, n-C14:0) (rxn08846_c0), EC 3.1.1.5
   2-Acyl-sn-glycero-3-phosphoglycerol tetradecanoyl + H2O <-> H+ + Glycerophosphoglycerol + Myristic acid  (cytosol)
   Genes: CDB44462.1

122. Lysophospholipase L2 (2-acylglycerophosphoglycerol, n-C18:1) (rxn08851_c0), EC 3.1.1.5
   2-Acyl-sn-glycero-3-phosphoglycerol octadec-11-enoyl + H2O <-> H+ + Glycerophosphoglycerol + octadecenoate  (cytosol)
   Genes: CDB44462.1

123. Lysophospholipase L1 (2-acylglycerophosphoglycerol, n-C12:0) (periplasm) (rxn08810_c0), EC 3.1.1.5
   1-Acyl-sn-glycero-3-phosphoglycerol dodecanoyl + H2O <-> H+ + ddca + Glycerophosphoglycerol  (cytosol)
   Genes: CDB44462.1

124. Lysophospholipase L1 (2-acylglycerophosphoglycerol, n-C14:0) (periplasm) (rxn08811_c0), EC 3.1.1.5
   1-Acyl-sn-glycero-3-phosphoglycerol tetradecanoyl + H2O <-> H+ + Glycerophosphoglycerol + Myristic acid  (cytosol)
   Genes: CDB44462.1

125. Lysophospholipase L1 (2-acylglycerophosphoglycerol, n-C18:1) (periplasm) (rxn08816_c0), EC 3.1.1.5
   1-Acyl-sn-glycero-3-phosphoglycerol octadec-11-enoyl + H2O <-> H+ + Glycerophosphoglycerol + octadecenoate  (cytosol)
   Genes: CDB44462.1

126. Lysophospholipase L2 (2-acylglycerophosphoglycerol, n-C16:1) (rxn08849_c0), EC 3.1.1.5
   2-Acyl-sn-glycero-3-phosphoglycerol hexadec-9-enoyl + H2O <-> H+ + Glycerophosphoglycerol + hexadecenoate  (cytosol)
   Genes: CDB44462.1

127. fatty-acid--CoA ligase (hexadecenoate), peroxisomal (rxn09450_c0)
   ATP + CoA + hexadecenoate -> Hexadecenoyl-CoA + PPi + AMP  (cytosol)
   Genes: CDB44767.1 or CDB43163.1 or CDB43806.1

128. Lysophospholipase L2 (2-acylglycerophosphoethanolamine, n-C16:1) (rxn08842_c0), EC 3.1.1.5
   2-Acyl-sn-glycero-3-phosphoethanolamine hexadec-9-enoyl + H2O <-> H+ + Glycerophosphoethanolamine + hexadecenoate  (cytosol)
   Genes: CDB44462.1

129. Lysophospholipase L1 (2-acylglycerophosphoethanolamine, n-C14:1) (periplasm) (rxn08805_c0), EC 3.1.1.5
   1-Acyl-sn-glycero-3-phosphoethanolamine tetradec-7-enoyl + H2O <-> H+ + Glycerophosphoethanolamine + tetradecenoate  (cytosol)
   Genes: CDB44462.1

130. fatty-acid--CoA ligase (octadecenoate) (rxn09448_c0)
   ATP + CoA + octadecenoate -> Octadecenoyl-CoA + PPi + AMP  (cytosol)
   Genes: CDB44767.1 or CDB43163.1 or CDB43806.1

131. anteisopentadecanoyl-UDP-glucosyltransferase (monoglucosyl) (rxn10287_c0)
   1,2-Dianteisopentadecanoyl-sn-glycerol + UDP-glucose <-> UDP + Monoglucosyl-1,2 dianteisopentadecanoylglycerol  (cytosol)
   Genes: CDB43568.1

132. anteisopentadecanoyl-UDP-glucosyltransferase (diglucosyl) (rxn10278_c0)
   UDP-glucose + Monoglucosyl-1,2 dianteisopentadecanoylglycerol <-> Diglucosyl-1,2 dianteisopentadecanoylglycerol + UDP  (cytosol)
   Genes: CDB43568.1

133. isohexadecanoyl-phosphatidate cytidylyltransferase (rxn10225_c0), EC 2.7.7.41
   CTP + 1,2-diisohexadecanoyl-sn-glycerol 3-phosphate -> PPi + H+ + CDP-1,2-diisohexadecanoylglycerol  (cytosol)
   Genes: CDB43844.1

134. Lactose galactohydrolase (rxn00816_c0), EC 3.2.1.108, 3.2.1.23
   LACT + H2O <-> Galactose + D-Glucose  (cytosol)
   Genes: CDB44806.1 or CDB43695.1

135. Amylomaltase (maltohexaose) (rxn08129_c0), EC 2.4.1.25
   Maltose + Maltohexaose <-> Maltoheptaose + D-Glucose  (cytosol)
   Genes: CDB43507.1

136. CDP-diacylglycerol synthetase (n-C14:1) (rxn08308_c0), EC 2.7.7.41
   1,2-ditetradec-7-enoyl-sn-glycerol 3-phosphate + CTP -> CDP-1,2-ditetradec-7-enoylglycerol + PPi + H+  (cytosol)
   Genes: CDB43844.1

137. anteisoheptadecanoyl-UDP-glucosyltransferase (monoglucosyl) (rxn10284_c0)
   1,2-Dianteisoheptadecanoyl-sn-glycerol + UDP-glucose <-> Monoglucosyl-1,2 dianteisoheptadecanoylglycerol + UDP  (cytosol)
   Genes: CDB43568.1

138. anteisoheptadecanoyl-UDP-glucosyltransferase (diglucosyl) (rxn10275_c0)
   UDP-glucose + Monoglucosyl-1,2 dianteisoheptadecanoylglycerol <-> Diglucosyl-1,2 dianteisoheptadecanoylglycerol + UDP  (cytosol)
   Genes: CDB43568.1

139. NAD kinase (dTTP) (rxn10060_c0), EC 2.7.1.23
   TTP + NAD -> dTDP + NADP + H+  (cytosol)
   Genes: CDB44068.1

140. palmitoyl-lipoteichoic acid synthesis (n=24), linked, N-acetylglucosamine substituted (rxn10307_c0), EC 2.7.8.-
   Palmitoyllipoteichoic acid (n=24), linked, unsubstituted + 24 UDP-N-acetylglucosamine <-> Palmitoyllipoteichoic acid (n=24), linked, N-acetyl-D-glucosamine + 24 UDP  (cytosol)
   Genes: CDB43467.1

141. methionyl aminopeptidase (rxn12638_c0)
   gly-pro-L + H2O -> Glycine + L-Proline  (cytosol)
   Genes: CDB44659.1 or CDB44660.1 or CDB44202.1

142. (S)-2-methylbutanoyl-CoA:oxygen 2,3-oxidoreductase (rxn02268_c0), EC 1.3.99.2
   O2 + 2 2-Methylbutyryl-CoA -> 2 Tiglyl-CoA + 2 H2O  (cytosol)
   Genes: CDB43153.1 or CDB43160.1

143. FACOAL150(anteiso) (rxn05248_c0), EC 6.2.1.3
   fa4 + ATP + CoA -> PPi + AMP + fa4coa  (cytosol)
   Genes: CDB44767.1 or CDB43163.1 or CDB43806.1

144. isotetradecanoyl-phosphatidate cytidylyltransferase (rxn10222_c0), EC 2.7.7.41
   1,2-diisotetradecanoyl-sn-glycerol 3-phosphate + CTP -> PPi + H+ + CDP-1,2-diisotetradecanoylglycerol  (cytosol)
   Genes: CDB43844.1

145. lactate oxidation (rxn08792_c0), EC 1.1.2.3
   L-Lactate + Ubiquinone-8 -> Ubiquinol-8 + Pyruvate  (cytosol)
   Genes: CDB43501.1

146. pyruvate ferredoxin oxidoreductase (rxn05938_c0), EC 1.2.7.1
   Reducedferredoxin + CO2 + Acetyl-CoA + H+ <-> Oxidizedferredoxin + CoA + Pyruvate  (cytosol)
   Genes: CDB44781.1 or CDB43273.1

147. pyruvate carboxylase (rxn11274_c0)
   H2O + ATP + CO2 + Pyruvate -> ADP + Phosphate + Oxaloacetate + 2 H+  (cytosol)

148. 2-oxoglutarate synthase (rev) (rxn05939_c0), EC 1.2.7.3
   Succinyl-CoA + CO2 + H+ + Reducedferredoxin <-> CoA + 2-Oxoglutarate + Oxidizedferredoxin  (cytosol)
   Genes: CDB43815.1

149. anteisopentadecanoyl-lipoteichoic acid synthesis (n=24), linked, N-acetylglucosamine substituted (rxn10314_c0), EC 2.7.8.-
   Anteisopentadecanoyllipoteichoic acid (n=24), linked, unsubstituted + 24 UDP-N-acetylglucosamine <-> Anteisopentadecanoyllipoteichoic acid (n=24), linked, N-acetyl-D-glucosamine + 24 UDP  (cytosol)
   Genes: CDB43467.1

150. guanylate kinase (GMP:dATP) (rxn09562_c0)
   H+ + dATP + GMP <-> GDP + dADP  (cytosol)
   Genes: CDB44376.1

151. RNA transcription (rxn13784_c0)
   -> RNA transcription  (cytosol)
   Genes: CDB44320.1 and CDB44672.1 and CDB44099.1 and CDB43297.1 and CDB44208.1 and CDB44320.1 and CDB43753.1

152. isotetradecanoyl-UDP-glucosyltransferase (monoglucosyl) (rxn10285_c0)
   1,2-Diisotetradecanoyl-sn-glycerol + UDP-glucose <-> Monoglucosyl-1,2 diisotetradecanoylglycerol + UDP  (cytosol)
   Genes: CDB43568.1

153. isotetradecanoyl-UDP-glucosyltransferase (diglucosyl) (rxn10276_c0)
   UDP-glucose + Monoglucosyl-1,2 diisotetradecanoylglycerol <-> Diglucosyl-1,2 diisotetradecanoylglycerol + UDP  (cytosol)
   Genes: CDB43568.1

154. murein D,D-carboxypeptidase (murein5p4p) (periplasm) (rxn08893_c0), EC 3.4.16.4
   two linked disacharide pentapeptide and tetrapeptide murein units (uncrosslinked, middle of chain) + H2O <-> D-Alanine + two linked disacharide tetrapeptide murein units (uncrosslinked, middle of chain)  (cytosol)
   Genes: CDB43481.1 or CDB43049.1 or CDB43751.1 or CDB44393.1

155. murein D,D-carboxypeptidase (murein5px4p) (periplasm) (rxn08890_c0), EC 3.4.16.4
   two disacharide linked murein units, pentapeptide crosslinked tetrapeptide (A2pm->D-ala) (middle of chain) + H2O <-> D-Alanine + two disacharide linked murein units, tetrapeptide corsslinked tetrapeptide (A2pm->D-ala) (middle of chain)  (cytosol)
   Genes: CDB43481.1 or CDB43049.1 or CDB43751.1 or CDB44393.1

156. D-alanine-poly(phosphoribitol) ligase (rxn10191_c0), EC 6.1.1.13
   45 ATP + 45 D-Alanine + Prenol-45n teichoic acid -> 45 PPi + 45 AMP + 90 H+ + Prenol-45n teichoic acid-alanine substituted  (cytosol)

157. stearoyl-lipoteichoic acid synthesis (n=24), unlinked, D-alanine substituted (rxn10318_c0)
   24 ATP + 24 D-Alanine + Stearoyllipoteichoic acid (n=24), linked, unsubstituted -> 24 PPi + 24 AMP + 48 H+ + Stearoyllipoteichoic acid (n=24), linked, D-alanine substituted  (cytosol)

158. murein D,D-endopeptidase (murein4px4p) (periplasm) (rxn08895_c0)
   two disacharide linked murein units, tetrapeptide corsslinked tetrapeptide (A2pm->D-ala) (middle of chain) + H2O <-> two linked disacharide tetrapeptide murein units (uncrosslinked, middle of chain)  (cytosol)
   Genes: CDB43481.1 or CDB43049.1 or CDB43751.1 or CDB44393.1

159. CDP-diacylglycerol synthetase (n-C12:0) (rxn08306_c0), EC 2.7.7.41
   1,2-didodecanoyl-sn-glycerol 3-phosphate + CTP -> CDP-1,2-didodecanoylglycerol + PPi + H+  (cytosol)
   Genes: CDB43844.1

160. aminopeptidase (rxn12643_c0), EC 3.4.13.18
   Ala-Leu + H2O -> L-Alanine + L-Leucine  (cytosol)
   Genes: CDB44659.1 or CDB44660.1 or CDB44202.1

161. FACOAL170(anteiso) (rxn05251_c0), EC 6.2.1.3
   fa12 + ATP + CoA -> fa12coa + PPi + AMP  (cytosol)
   Genes: CDB44767.1 or CDB43163.1 or CDB43806.1

162. Protein biosynthesis (rxn13782_c0)
   -> Protein biosynthesis  (cytosol)
   Genes: CDB43308.1 or CDB43345.1 or (CDB42950.1 and CDB44789.1 and CDB44630.1 and CDB43112.1 and CDB43307.1 and CDB44183.1 and CDB44301.1 and CDB44198.1 and CDB44196.1 and CDB43170.1 and CDB43586.1 and CDB44193.1 and CDB44475.1 and CDB43249.1 and CDB44205.1 and CDB42951.1 and CDB44187.1 and CDB44474.1 and CDB44184.1 and CDB44178.1 and CDB44665.1 and CDB44180.1 and CDB44327.1 and CDB44064.1 and CDB43681.1 and CDB44190.1 and (CDB43901.1 or CDB44671.1) and CDB43907.1 and CDB43468.1 and CDB44182.1 and CDB44192.1 and CDB42936.1 and CDB44199.1 and CDB44411.1 and CDB44181.1 and (CDB43584.1 or CDB43585.1) and CDB43348.1 and CDB43601.1 and CDB44372.1 and CDB43260.1 and CDB44189.1 and CDB43239.1 and CDB43344.1 and CDB44195.1 and CDB44485.1 and CDB44194.1 and CDB44628.1 and CDB44204.1 and CDB43579.1 and CDB43378.1 and CDB43119.1 and CDB44197.1 and CDB44209.1 and CDB44207.1 and CDB43469.1 and CDB44265.1 and CDB44152.1 and CDB43578.1 and CDB43860.1 and CDB44206.1 and CDB44185.1 and CDB43264.1 and CDB44188.1 and CDB44302.1 and CDB44191.1)

163. stearoyl-UDP-glucosyltransferase (monoglucosyl) (rxn10282_c0)
   1,2-Diacyl-sn-glycerol dioctadecanoyl + UDP-glucose <-> Monoglucosyl-1,2 distearoylglycerol + UDP  (cytosol)
   Genes: CDB43568.1

164. stearoyl-UDP-glucosyltransferase (diglucosyl) (rxn10273_c0)
   UDP-glucose + Monoglucosyl-1,2 distearoylglycerol <-> Diglucosyl-1,2 distearoylglycerol + UDP  (cytosol)
   Genes: CDB43568.1

165. stearoyl-lipoteichoic acid synthesis (n=24), linked, unsubstituted (rxn10291_c0), EC 2.7.8.12
   24 CDPglycerol + Diglucosyl-1,2 distearoylglycerol -> 24 CMP + 24 H+ + Stearoyllipoteichoic acid (n=24), linked, unsubstituted  (cytosol)

166. stearoyl-lipoteichoic acid synthesis (n=24), linked, N-acetylglucosamine substituted (rxn10309_c0), EC 2.7.8.-
   Stearoyllipoteichoic acid (n=24), linked, unsubstituted + 24 UDP-N-acetylglucosamine <-> Stearoyllipoteichoic acid (n=24), linked, N-acetyl-D-glucosamine + 24 UDP  (cytosol)
   Genes: CDB43467.1

167. stearoyl-lipoteichoic acid synthesis (n=24), linked, glucose substituted (rxn10300_c0), EC 2.4.1.52
   24 UDP-glucose + Stearoyllipoteichoic acid (n=24), linked, unsubstituted -> 24 UDP + Stearoyllipoteichoic acid (n=24), linked, glucose substituted  (cytosol)

168. CDP-diacylglycerol synthetase (n-C16:1) (rxn08310_c0), EC 2.7.7.41
   1,2-dihexadec-9-enoyl-sn-glycerol 3-phosphate + CTP -> PPi + H+ + CDP-1,2-dihexadec-9-enoylglycerol  (cytosol)
   Genes: CDB43844.1

169. anteisopentadecanoyl-phosphatidate cytidylyltransferase (rxn10224_c0), EC 2.7.7.41
   1,2-dianteisopentadecanoyl-sn-glycerol 3-phosphate + CTP -> PPi + H+ + CDP-1,2-dianteisopentadecanoylglycerol  (cytosol)
   Genes: CDB43844.1

170. N-Acetyl-D-glucosamine(anhydrous)N-Acetylmuramyl-tripeptide amidase (rxn08073_c0)
   N-Acetyl-D-glucosamine(anhydrous)N-Acetylmuramyl-tripeptide + H2O <-> L-alanine-D-glutamate-meso-2,6-diaminoheptanedioate + N-Acetyl-D-glucosamine(anhydrous)N-Acetylmuramic acid  (cytosol)
   Genes: CDB43781.1

171. anhydrous-N-Acetylmuramyl-tripeptide amidase (rxn08123_c0)
   1,6-anhydrous-N-Acetylmuramyl-tripeptide + H2O <-> 1,6-anhydrous-N-Acetylmuramate + L-alanine-D-glutamate-meso-2,6-diaminoheptanedioate  (cytosol)
   Genes: CDB43781.1

172. anhydrous-N-Acetylmuramyl-tetrapeptide amidase (rxn08124_c0)
   1,6-anhydrous-N-Acetylmuramyl-tetrapeptide + H2O <-> L-alanine-D-glutamate-meso-2,6-diaminoheptanedioate-D-alanine + 1,6-anhydrous-N-Acetylmuramate  (cytosol)
   Genes: CDB43781.1

173. N-Acetyl-D-glucosamine(anhydrous)N-Acetylmuramyl-tetrapeptide amidase (rxn08076_c0)
   N-Acetyl-D-glucosamine(anhydrous)N-Acetylmuramyl-tetrapeptide + H2O <-> L-alanine-D-glutamate-meso-2,6-diaminoheptanedioate-D-alanine + N-Acetyl-D-glucosamine(anhydrous)N-Acetylmuramic acid  (cytosol)
   Genes: CDB43781.1

174. Lysophospholipase L2 (2-acylglycerophosphoglycerol, n-C14:1) (rxn08847_c0), EC 3.1.1.5
   2-Acyl-sn-glycero-3-phosphoglycerol tetradec-7-enoyl + H2O -> H+ + Glycerophosphoglycerol + tetradecenoate  (cytosol)
   Genes: CDB44462.1

175. 1-Deoxy-D-xylulose kinase (rxn08380_c0), EC 2.7.1.-
   1-Deoxy-D-xylulose + ATP -> ADP + H+ + 1-deoxy-D-xylulose5-phosphate  (cytosol)
   Genes: CDB44217.1 or CDB44578.1

176. isoheptadecanoyl-UDP-glucosyltransferase (monoglucosyl) (rxn10283_c0)
   1,2-Diisoheptadecanoyl-sn-glycerol + UDP-glucose <-> Monoglucosyl-1,2 diisoheptadecanoylglycerol + UDP  (cytosol)
   Genes: CDB43568.1

177. isoheptadecanoyl-UDP-glucosyltransferase (diglucosyl) (rxn10274_c0)
   UDP-glucose + Monoglucosyl-1,2 diisoheptadecanoylglycerol <-> Diglucosyl-1,2 diisoheptadecanoylglycerol + UDP  (cytosol)
   Genes: CDB43568.1

178. anteisoheptadecanoyl-phosphatidate cytidylyltransferase (rxn10221_c0), EC 2.7.7.41
   1,2-dianteisoheptadecanoyl-sn-glycerol 3-phosphate + CTP -> PPi + H+ + CDP-1,2-dianteisoheptadecanoylglycerol  (cytosol)
   Genes: CDB43844.1

179. isopentadecanoyl-lipoteichoic acid synthesis (n=24), linked, N-acetylglucosamine substituted (rxn10313_c0), EC 2.7.8.-
   Isopentadecanoyllipoteichoic acid (n=24), linked, unsubstituted + 24 UDP-N-acetylglucosamine <-> Isopentadecanoyllipoteichoic acid (n=24), linked, N-acetyl-D-glucosamine + 24 UDP  (cytosol)
   Genes: CDB43467.1

180. L-Lactate dehydrogenase (menaquinone) (rxn08793_c0), EC 1.1.2.3
   Menaquinone 8 + L-Lactate -> Menaquinol 8 + Pyruvate  (cytosol)
   Genes: CDB43501.1

181. Lysophospholipase L2 (2-acylglycerophosphoethanolamine, n-C14:1) (rxn08840_c0), EC 3.1.1.5
   2-Acyl-sn-glycero-3-phosphoethanolamine tetradec-7-enoyl + H2O -> H+ + Glycerophosphoethanolamine + tetradecenoate  (cytosol)
   Genes: CDB44462.1

182. FACOAL140(ISO) (rxn05247_c0), EC 6.2.1.3
   fa1 + ATP + CoA -> PPi + AMP + fa1coa  (cytosol)
   Genes: CDB44767.1 or CDB43163.1 or CDB43806.1

183. CDP-diacylglycerol synthetase (n-C16:0) (rxn08309_c0), EC 2.7.7.41
   1,2-dihexadecanoyl-sn-glycerol 3-phosphate + CTP -> PPi + H+ + CDP-1,2-dihexadecanoylglycerol  (cytosol)
   Genes: CDB43844.1

184. Glycolate oxidase (rxn08655_c0)
   Glycolate + Ubiquinone-8 <-> Glyoxalate + Ubiquinol-8  (cytosol)
   Genes: CDB44219.1

185. RXN-13329 (rxn23589_c0)
   NH3 + Glyoxalate -> Iminoglycine + H2O  (cytosol)

186. PPTT (rxn03892_c0), EC 2.5.1.-, 2.5.1.33
   Isopentenyldiphosphate + pendp -> PPi + H+ + all-trans-Hexaprenyl diphosphate  (cytosol)
   Genes: CDB43094.1

187. trans-hexaprenyltranstransferase (rxn03891_c0), EC 2.5.1.-, 2.5.1.30
   Isopentenyldiphosphate + all-trans-Hexaprenyl diphosphate -> all-trans-Heptaprenyl diphosphate + PPi + H+  (cytosol)
   Genes: CDB43094.1

188. rxn12008 (rxn12008_c0), EC 2.5.1.-
   Isopentenyldiphosphate + all-trans-Heptaprenyl diphosphate -> Farnesylfarnesylgeraniol + PPi + H+  (cytosol)

189. Glycerone phosphate phosphohydrolase (alkaline optimum) (rxn00743_c0), EC 3.1.3.1, 3.1.3.2
   H2O + Glycerone-phosphate -> Glycerone + Phosphate  (cytosol)
   Genes: CDB44667.1

190. FACOAL170(ISO) (rxn05252_c0), EC 6.2.1.3
   fa11 + ATP + CoA -> PPi + AMP + fa11coa  (cytosol)
   Genes: CDB44767.1 or CDB43163.1 or CDB43806.1

191. Lysophospholipase L1 (2-acylglycerophosphoethanolamine, n-C18:0) (periplasm) (rxn08808_c0), EC 3.1.1.5
   H2O + H+ + L-2-Lysophosphatidylethanolamine -> Glycerophosphoethanolamine + ocdca  (cytosol)
   Genes: CDB44462.1

192. D-glucose-6-phosphate aldose-ketose-isomerase (rxn00558_c0), EC 5.3.1.9
   D-glucose-6-phosphate <-> D-fructose-6-phosphate  (cytosol)
   Genes: CDB43050.1

193. isohexadecanoyl-UDP-glucosyltransferase (monoglucosyl) (rxn10288_c0)
   1,2-Diisohexadecanoyl-sn-glycerol + UDP-glucose <-> UDP + Monoglucosyl-1,2 diisohexadecanoylglycerol  (cytosol)
   Genes: CDB43568.1

194. isohexadecanoyl-UDP-glucosyltransferase (diglucosyl) (rxn10279_c0)
   Monoglucosyl-1,2 diisohexadecanoylglycerol + UDP-glucose <-> Diglucosyl-1,2 diisohexadecanoylglycerol + UDP  (cytosol)
   Genes: CDB43568.1

195. palmitoyl-UDP-glucosyltransferase (monoglucosyl) (rxn10280_c0)
   1,2-Diacyl-sn-glycerol dihexadecanoyl + UDP-glucose <-> UDP + Monoglucosyl-1,2 dipalmitoylglycerol  (cytosol)
   Genes: CDB43568.1

196. palmitoyl-UDP-glucosyltransferase (diglucosyl) (rxn10271_c0)
   Monoglucosyl-1,2 dipalmitoylglycerol + UDP-glucose <-> Diglucosyl-1,2 dipalmitoylglycerol + UDP  (cytosol)
   Genes: CDB43568.1

197. FACOAL150(ISO) (rxn05249_c0), EC 6.2.1.3
   fa3 + ATP + CoA -> PPi + AMP + fa3coa  (cytosol)
   Genes: CDB44767.1 or CDB43163.1 or CDB43806.1

198. isopentadecanoyl-phosphatidate cytidylyltransferase (rxn10223_c0), EC 2.7.7.41
   1,2-diisopentadecanoyl-sn-glycerol 3-phosphate + CTP -> PPi + H+ + CDP-1,2-diisopentadecanoylglycerol  (cytosol)
   Genes: CDB43844.1

199. Glycolate oxidase (rxn08656_c0)
   Glycolate + Menaquinone 8 -> Glyoxalate + Menaquinol 8  (cytosol)
   Genes: CDB44219.1

200. isohexadecanoyl-lipoteichoic acid synthesis (n=24), linked, N-acetylglucosamine substituted (rxn10315_c0), EC 2.7.8.-
   Isohexadecanoyllipoteichoic acid (n=24), linked, unsubstituted + 24 UDP-N-acetylglucosamine <-> Isohexadecanoyllipoteichoic acid (n=24), linked, N-acetyl-D-glucosamine + 24 UDP  (cytosol)
   Genes: CDB43467.1

201. Lysophospholipase L2 (2-acylglycerophosphotidate, n-C14:1) (rxn08819_c0), EC 3.1.1.5
   2-tetradec-7-enoyl-sn-glycerol 3-phosphate + H2O -> 2 H+ + Glycerol-3-phosphate + tetradecenoate  (cytosol)
   Genes: CDB44462.1

202. murein D,D-endopeptidase (murein4px4px4p) (periplasm) (rxn08898_c0)
   three disacharide linked murein units (tetrapeptide crosslinked tetrapeptide (A2pm->D-ala) & tetrapeptide corsslinked tetrapeptide (A2pm->D-ala)) (middle of chain) + H2O <-> three disacharide linked murein units (tetrapeptide crosslinked tetrapeptide (A2pm->D-ala), one uncrosslinked tetrapaptide) (middle of chain)  (cytosol)
   Genes: CDB43481.1 or CDB43049.1 or CDB43751.1 or CDB44393.1

203. 1,4-alpha-glucan-branching enzyme (rxn05740_c0)
   Glycogen + Phosphate <-> glycogen(n-1) + Glucose-1-phosphate  (cytosol)
   Genes: CDB43174.1

204. Maltodextrin phosphorylase (maltopentaose) (rxn08941_c0)
   Maltopentaose + Phosphate <-> Glucose-1-phosphate + Maltotetraose  (cytosol)
   Genes: CDB43174.1

205. Maltodextrin phosphorylase (maltohexaose) (rxn08942_c0)
   Phosphate + Maltohexaose <-> Glucose-1-phosphate + Maltopentaose  (cytosol)
   Genes: CDB43174.1

206. adenylate kinase (Inorganic triphosphate) (rxn10052_c0)
   Triphosphate + AMP <-> ADP + PPi  (cytosol)
   Genes: CDB44201.1

207. isopentadecanoyl-UDP-glucosyltransferase (monoglucosyl) (rxn10286_c0)
   1,2-Diisopentadecanoyl-sn-glycerol + UDP-glucose <-> UDP + Monoglucosyl-1,2 diisopentadecanoylglycerol  (cytosol)
   Genes: CDB43568.1

208. isopentadecanoyl-UDP-glucosyltransferase (diglucosyl) (rxn10277_c0)
   Monoglucosyl-1,2 diisopentadecanoylglycerol + UDP-glucose <-> Diglucosyl-1,2 diisopentadecanoylglycerol + UDP  (cytosol)
   Genes: CDB43568.1

209. myristoyl-UDP-glucosyltransferase (monoglucosyl) (rxn10281_c0)
   1,2-Diacyl-sn-glycerol ditetradecanoyl + UDP-glucose <-> UDP + Monoglucosyl-1,2 dimyristoylglycerol  (cytosol)
   Genes: CDB43568.1

210. myristoyl-UDP-glucosyltransferase (diglucosyl) (rxn10272_c0)
   Monoglucosyl-1,2 dimyristoylglycerol + UDP-glucose <-> Diglucosyl-1,2 dimyristoylglycerol + UDP  (cytosol)
   Genes: CDB43568.1

211. myristoyl-lipoteichoic acid synthesis (n=24), linked, N-acetylglucosamine substituted (rxn10308_c0), EC 2.7.8.-
   Myristoyllipoteichoic acid (n=24), linked, unsubstituted + 24 UDP-N-acetylglucosamine <-> Myristoyllipoteichoic acid (n=24), linked, N-acetyl-D-glucosamine + 24 UDP  (cytosol)
   Genes: CDB43467.1

212. isoheptadecanoyl-phosphatidate cytidylyltransferase (rxn10220_c0), EC 2.7.7.41
   1,2-diisoheptadecanoyl-sn-glycerol 3-phosphate + CTP -> PPi + H+ + CDP-1,2-diisoheptadecanoylglycerol  (cytosol)
   Genes: CDB43844.1

213. 2-Methylpropanoyl-CoA:oxygen 2,3-oxidoreductase (rxn01923_c0), EC 1.3.99.2
   2 Isobutyryl-CoA + O2 -> 2 H2O + 2 Methacrylyl-CoA  (cytosol)
   Genes: CDB43153.1 or CDB43160.1

214. isotetradecanoyl-lipoteichoic acid synthesis (n=24), linked, N-acetylglucosamine substituted (rxn10312_c0), EC 2.7.8.-
   Isotetradecanoyllipoteichoic acid (n=24), linked, unsubstituted + 24 UDP-N-acetylglucosamine <-> Isotetradecanoyllipoteichoic acid (n=24), linked, N-acetyl-D-glucosamine + 24 UDP  (cytosol)
   Genes: CDB43467.1

215. 4-(phosphonooxy)threonine:NAD oxidoreductase (rxn11663_c0), EC 1.1.1.262
   NAD + 4-(Phosphonooxy)-threonine -> 3-Amino-2-oxopropyl phosphate + NADH + CO2  (cytosol)
   Genes: CDB44580.1

216. rxn04132 (rxn04132_c0)
   5-Hydroxyisourate + H2O -> CO2 + H+ + (R)-Allantoin  (cytosol)

217. rxn04133 (rxn04133_c0)
   H2O + 5-Hydroxyisourate -> Allantoin + CO2 + H+  (cytosol)

218. O-Succinylbenzoyl-CoA 1,4-dihydroxy-2-naphthoate-lyase (rxn02898_c0), EC 4.1.3.36
   Succinylbenzoyl-CoA -> CoA + 1-4-Dihydroxy-2-naphthoate  (cytosol)

219. TECA4S (rxn10197_c0)
   30 UDP-N-acetyl-D-galactosamine + H2O + 30 UDP-glucose -> 30 UDP + 30 H+ + 30 UMP + tcam  (cytosol)

220. diacylglycerol kinase (n-C18:0) (rxn08299_c0), EC 2.7.1.107
   ATP + 1,2-Diacyl-sn-glycerol dioctadecanoyl -> ADP + 1,2-dioctadecanoyl-sn-glycerol 3-phosphate  (cytosol)

221. CDP-diacylglycerol synthetase (n-C18:0) (rxn08311_c0), EC 2.7.7.41
   1,2-dioctadecanoyl-sn-glycerol 3-phosphate + CTP -> CDP-1,2-dioctadecanoylglycerol + PPi + H+  (cytosol)
   Genes: CDB43844.1

222. Adenosine 3',5'-bisphosphate 3'-phosphohydrolase (rxn00137_c0), EC 3.1.3.7
   H2O + Adenosine 3-5-bisphosphate -> Phosphate + AMP  (cytosol)

223. D-glucose aldose-ketose-isomerase (rxn00223_c0), EC 5.3.1.5
   D-Fructose -> D-Glucose  (cytosol)

224. CDP-glycerol:poly(glycerophosphate) glycerophosphotransferase (rxn10192_c0), EC 2.7.8.12
   45 CDPglycerol + N-Acetyl-beta-D-mannosaminyl-1,4-N-acetyl-D- glucosaminyldiphosphoundecaprenol -> 45 CMP + 45 H+ + Prenol-45n teichoic acid  (cytosol)

225. Poly(glycerol-phosphate) alpha-glucosyltransferase (rxn10193_c0), EC 2.4.1.52
   45 UDP-glucose + Prenol-45n teichoic acid -> 45 UDP + Prenol-45n teichoic acid-glucose substituted  (cytosol)

226. CYSTATHIONASE-RXN (rxn19346_c0)
   H2O + (2R)-2-azaniumyl-4-{[(2R)-2-azaniumyl-2-carboxylatoethyl]sulfanyl}butanoate -> L-Cysteine + L-Homoserine  (cytosol)

227. uridine phosphorylase (rxn11285_c0)
   Phosphate + Deoxyuridine -> Uracil + Ribose 1-phosphate  (cytosol)

228. 4-amino-2-methyl-5-phosphomethylpyrimidine synthetase (rxn10095_c0)
   H2O + AIR -> 2 Formate + 4 H+ + 4-Amino-5-phosphomethyl-2-methylpyrimidine  (cytosol)

229. RXN-7678 (rxn30917_c0)
   NADP + Chlorophyll b -> NADPH + O2 + 7(1)-Hydroxychlorophyll a  (cytosol)

230. O3-acetyl-L-serine:thiosulfate 2-amino-2-carboxyethyltransferase (reducing, L-cysteine-forming) (rxn05733_c0), EC 2.5.1.47, 2.5.1.49
   H2S2O3 + O-Acetyl-L-serine + trdrd -> Acetate + Sulfite + L-Cysteine + H+ + trdox  (cytosol)
   Genes: CDB42963.1 or CDB44294.1

231. rxn00625 (rxn00625_c0)
   S + Sulfite -> H2S2O3  (cytosol)

232. Glycolate oxidase (rxn08657_c0)
   2-Demethylmenaquinone 8 + Glycolate -> 2-Demethylmenaquinol 8 + Glyoxalate  (cytosol)
   Genes: CDB44219.1

233. fumarate reductase (rxn08528_c0), EC 1.3.99.1
   Fumarate + 2-Demethylmenaquinol 8 -> Succinate + 2-Demethylmenaquinone 8  (cytosol)